Microbial metabolism in diverse environments - Purpureocillium lilacinum (part 1 of 2)
KEGG pathway plj01120
Organism: Purpureocillium lilacinum (Eukaryotes > Fungi > Ascomycetes > Sordariomycetes)
Derived from the reference map by orthology, which does not show that the pathway is active here.
Class: Pathway map

## Pentose phosphate pathway (Pentose phosphate cycle) (module M00004, complete in this genome)
1) beta-D-Glucose 6-phosphate <=> D-Glucono-1,5-lactone 6-phosphate. beta-D-Glucose 6-phosphate + NADP+ <=> D-Glucono-1,5-lactone 6-phosphate + NADPH + H+ (R02736, EC 1.1.1.363, 1.1.1.49). Catalysed by glucose-6-phosphate 1-dehydrogenase: PLICBS_007004 (28885444). Alternatively: beta-D-Glucose 6-phosphate + NAD+ <=> D-Glucono-1,5-lactone 6-phosphate + NADH + H+ (R10907, EC 1.1.1.363). Catalysed by glucose-6-phosphate 1-dehydrogenase: PLICBS_007004.
2) D-Glucono-1,5-lactone 6-phosphate <=> 6-Phospho-D-gluconate. D-Glucono-1,5-lactone 6-phosphate + H2O <=> 6-Phospho-D-gluconate (R02035, EC 3.1.1.31). Catalysed by 6-phosphogluconolactonase: PLICBS_002881 (28887641).
3) 6-Phospho-D-gluconate <=> D-Ribulose 5-phosphate. 6-Phospho-D-gluconate + NADP+ <=> D-Ribulose 5-phosphate + CO2 + NADPH + H+ (R01528, EC 1.1.1.44). Catalysed by 6-phosphogluconate dehydrogenase: PLICBS_007196 (28885661). Alternatively: 6-Phospho-D-gluconate + NAD+ <=> D-Ribulose 5-phosphate + CO2 + NADH + H+ (R10221, EC 1.1.1.343). Catalysed by 6-phosphogluconate dehydrogenase: PLICBS_007196.
4) D-Ribulose 5-phosphate <=> D-Xylulose 5-phosphate (R01529, EC 5.1.3.1). Catalysed by ribulose-phosphate 3-epimerase: PLICBS_002374 (28887077).
5) From the product of step 3: D-Ribulose 5-phosphate <=> D-Ribose 5-phosphate. D-Ribose 5-phosphate <=> D-Ribulose 5-phosphate (R01056, EC 5.3.1.6). Catalysed by ribose 5-phosphate isomerase A: PLICBS_004688 (28890991); ribose 5-phosphate isomerase B: PLICBS_010467 (28891459).
6) D-Ribose 5-phosphate + D-Xylulose 5-phosphate <=> Sedoheptulose 7-phosphate + D-Glyceraldehyde 3-phosphate. Sedoheptulose 7-phosphate + D-Glyceraldehyde 3-phosphate <=> D-Ribose 5-phosphate + D-Xylulose 5-phosphate (R01641, EC 2.2.1.1). Catalysed by transketolase: PLICBS_010425 (28891508).
7) Sedoheptulose 7-phosphate + D-Glyceraldehyde 3-phosphate <=> D-Erythrose 4-phosphate + D-Fructose 6-phosphate (R08575, EC 2.2.1.2). Catalysed by transaldolase: PLICBS_001651 (28882313), PLICBS_008874 (28889699), PLICBS_010287 (28891664).
8) D-Erythrose 4-phosphate + D-Xylulose 5-phosphate <=> D-Fructose 6-phosphate + D-Glyceraldehyde 3-phosphate. D-Fructose 6-phosphate + D-Glyceraldehyde 3-phosphate <=> D-Erythrose 4-phosphate + D-Xylulose 5-phosphate (R01067, EC 2.2.1.1). Catalysed by transketolase: PLICBS_010425.
9) D-Fructose 6-phosphate <=> alpha-D-Glucose 6-phosphate. alpha-D-Glucose 6-phosphate <=> D-Fructose 6-phosphate (R13199, EC 5.3.1.9). Catalysed by glucose-6-phosphate isomerase: PLICBS_000340 (28883722).
10) alpha-D-Glucose 6-phosphate <=> beta-D-Glucose 6-phosphate (R02739, EC 5.1.3.15, 5.3.1.9). Catalysed by glucose-6-phosphate 1-epimerase: PLICBS_004610 (28891076); glucose-6-phosphate isomerase: PLICBS_000340.

## Formaldehyde assimilation, xylulose monophosphate pathway (module M00344, complete in this genome)
1) Formaldehyde <=> Glycerone. D-Xylulose 5-phosphate + Formaldehyde <=> D-Glyceraldehyde 3-phosphate + Glycerone (R01440, EC 2.2.1.3). Catalysed by dihydroxyacetone synthase: PLICBS_006825 (28885255), PLICBS_009837 (90643476).
2) Glycerone <=> Glycerone phosphate. ATP + Glycerone <=> ADP + Glycerone phosphate (R01011, EC 2.7.1.29). Catalysed by triose/dihydroxyacetone kinase / FAD-AMP lyase (cyclizing): PLICBS_009492 (28890151), PLICBS_004546 (28891152), PLICBS_010466 (28891460), PLICBS_003861 (90642803).
3) Glycerone phosphate <=> D-Fructose 1,6-bisphosphate. D-Fructose 1,6-bisphosphate <=> Glycerone phosphate + D-Glyceraldehyde 3-phosphate (R01068, EC 4.1.2.13). Catalysed by fructose-bisphosphate aldolase, class II: PLICBS_006872 (28885302).
4) D-Fructose 1,6-bisphosphate <=> D-Fructose 6-phosphate. D-Fructose 1,6-bisphosphate + H2O <=> D-Fructose 6-phosphate + Orthophosphate (R00762, EC 3.1.3.11). Catalysed by fructose-1,6-bisphosphatase I: PLICBS_007695 (28886210), PLICBS_003859 (90642801).

## Assimilatory nitrate reduction, nitrate => ammonia (module M00531, complete in this genome)
1) Nitrate <=> Nitrite. Nitrite + NAD+ + H2O <=> Nitrate + NADH + H+ (R00794, EC 1.7.1.1, 1.7.1.2). Catalysed by nitrate reductase (NAD(P)H): PLICBS_001215 (28882782), PLICBS_004620 (28891066). Alternatively: Nitrite + NADP+ + H2O <=> Nitrate + NADPH + H+ (R00796, EC 1.7.1.2, 1.7.1.3). Catalysed by nitrate reductase (NAD(P)H): PLICBS_001215, PLICBS_004620.
2) Nitrite <=> Ammonia. Ammonia + 3 NAD+ + 2 H2O <=> Nitrite + 3 NADH + 3 H+ (R00787, EC 1.7.1.4). Catalysed by nitrite reductase (NAD(P)H): PLICBS_006083 (28884883). Alternatively: Ammonia + 3 NADP+ + 2 H2O <=> Nitrite + 3 NADPH + 3 H+ (R00789, EC 1.7.1.4). Catalysed by nitrite reductase (NAD(P)H): PLICBS_006083.

## Galacturonate degradation, fungi, galacturonate => glycerol (module M00630, complete in this genome)
1) D-Galacturonate <=> L-Galactonate. L-Galactonate + NADP+ <=> D-Galacturonate + NADPH + H+ (R07676, EC 1.1.1.365, 1.1.1.-). Catalysed by D-galacturonate reductase: PLICBS_009616 (90643463); D-galacturonate reductase: PLICBS_006383 (28892593). Alternatively: L-Galactonate + NAD+ <=> D-Galacturonate + NADH + H+ (R10565, EC 1.1.1.-). Catalysed by D-galacturonate reductase: PLICBS_009616.
2) L-Galactonate <=> 2-Dehydro-3-deoxy-L-galactonate. L-Galactonate <=> 2-Dehydro-3-deoxy-L-galactonate + H2O (R10532, EC 4.2.1.146). Catalysed by L-galactonate dehydratase: PLICBS_007730 (28886244), PLICBS_008771 (28889812).
3) 2-Dehydro-3-deoxy-L-galactonate <=> L-Glyceraldehyde. 2-Dehydro-3-deoxy-L-galactonate <=> Pyruvate + L-Glyceraldehyde (R10550, EC 4.1.2.54). Catalysed by L-threo-3-deoxy-hexylosonate aldolase: PLICBS_009615 (28890278).
4) L-Glyceraldehyde <=> Glycerol. L-Glyceraldehyde + NADPH + H+ <=> Glycerol + NADP+ (R10563, EC 1.1.1.372). Catalysed by L-glyceraldehyde reductase: PLICBS_005812 (28884578).

## Reductive pentose phosphate cycle (Calvin cycle) (module M00165, partly present)
1) CO2 + D-Ribulose 1,5-bisphosphate <=> 3-Phospho-D-glycerate. Reaction R00024. No gene is listed for this step.
2) 3-Phospho-D-glycerate <=> 3-Phospho-D-glyceroyl phosphate. ATP + 3-Phospho-D-glycerate <=> ADP + 3-Phospho-D-glyceroyl phosphate (R01512, EC 2.7.2.3). Catalysed by phosphoglycerate kinase: PLICBS_006658 (28892689).
3) 3-Phospho-D-glyceroyl phosphate <=> D-Glyceraldehyde 3-phosphate. D-Glyceraldehyde 3-phosphate + Orthophosphate + NAD+ <=> 3-Phospho-D-glyceroyl phosphate + NADH + H+ (R01061, EC 1.2.1.12). Catalysed by glyceraldehyde 3-phosphate dehydrogenase (phosphorylating): PLICBS_008450 (28889076).
4) D-Glyceraldehyde 3-phosphate <=> Glycerone phosphate (R01015, EC 5.3.1.1). Catalysed by triosephosphate isomerase (TIM): PLICBS_003101 (28887883), PLICBS_010468 (28891458).
5) D-Glyceraldehyde 3-phosphate + Glycerone phosphate <=> D-Fructose 1,6-bisphosphate. Reaction R01068 (PLICBS_006872), as in step 3 of module M00344.
6) D-Fructose 1,6-bisphosphate <=> D-Fructose 6-phosphate. Reaction R00762 (PLICBS_007695, PLICBS_003859), as in step 4 of module M00344.
7) D-Fructose 6-phosphate + D-Glyceraldehyde 3-phosphate <=> D-Erythrose 4-phosphate + D-Xylulose 5-phosphate. Reaction R01067 (PLICBS_010425), as in step 8 of module M00004.
8) D-Erythrose 4-phosphate + Glycerone phosphate <=> Sedoheptulose 1,7-bisphosphate. Sedoheptulose 1,7-bisphosphate <=> Glycerone phosphate + D-Erythrose 4-phosphate (R01829, EC 4.1.2.13). Catalysed by fructose-bisphosphate aldolase, class II: PLICBS_006872.
9) From the product of step 7: D-Erythrose 4-phosphate + D-Fructose 6-phosphate <=> Sedoheptulose 7-phosphate + D-Glyceraldehyde 3-phosphate. Reaction R08575 (PLICBS_001651, PLICBS_008874, PLICBS_010287), as in step 7 of module M00004.
10) From the product of step 8: Sedoheptulose 1,7-bisphosphate <=> Sedoheptulose 7-phosphate. Sedoheptulose 1,7-bisphosphate + H2O <=> Sedoheptulose 7-phosphate + Orthophosphate (R01845, EC 3.1.3.37). Catalysed by sedoheptulose-bisphosphatase: PLICBS_002316 (28887012).
11) Sedoheptulose 7-phosphate + D-Glyceraldehyde 3-phosphate <=> D-Ribose 5-phosphate + D-Xylulose 5-phosphate. Reaction R01641 (PLICBS_010425), as in step 6 of module M00004.
12) D-Ribose 5-phosphate <=> D-Ribulose 5-phosphate. Reaction R01056 (PLICBS_004688, PLICBS_010467), as in step 5 of module M00004.
13) From the product of step 11: D-Xylulose 5-phosphate <=> D-Ribulose 5-phosphate. Reaction R01529 (PLICBS_002374), as in step 4 of module M00004.
14) D-Ribulose 5-phosphate <=> D-Ribulose 1,5-bisphosphate. Reaction R01523. No gene is listed for this step.

## Assimilatory sulfate reduction, sulfate => H2S (module M00176, partly present)
1) Sulfate <=> Adenylyl sulfate. ATP + Sulfate <=> Diphosphate + Adenylyl sulfate (R00529, EC 2.7.7.4). Catalysed by sulfate adenylyltransferase: PLICBS_001461 (28882516).
2) Adenylyl sulfate <=> 3'-Phosphoadenylyl sulfate. Reaction R00509. No gene is listed for this step.
3) 3'-Phosphoadenylyl sulfate <=> Sulfite. Thioredoxin + 3'-Phosphoadenylyl sulfate <=> Thioredoxin disulfide + Sulfite + Adenosine 3',5'-bisphosphate (R02021, EC 1.8.4.8). Catalysed by phosphoadenosine phosphosulfate reductase: PLICBS_003348 (28888138).
4) Sulfite <=> Hydrogen sulfide. Hydrogen sulfide + 3 NADP+ + 3 H2O <=> Sulfite + 3 NADPH + 3 H+ (R00858, EC 1.8.1.2). Catalysed by sulfite reductase (NADPH) flavoprotein alpha-component: PLICBS_006028 (28884816); sulfite reductase (NADPH) hemoprotein beta-component: PLICBS_004690 (28890989).

## C4-dicarboxylic acid cycle, phosphoenolpyruvate carboxykinase type (module M00170, partly present)
1) Phosphoenolpyruvate <=> Oxaloacetate. Reaction R00345. No gene is listed for this step.
2) Oxaloacetate <=> L-Aspartate. L-Aspartate + 2-Oxoglutarate <=> Oxaloacetate + L-Glutamate (R00355, EC 2.6.1.1). Catalysed by aspartate aminotransferase, cytoplasmic: PLICBS_000849 (28883154); aspartate aminotransferase, mitochondrial: PLICBS_009225 (28888796).
3) L-Aspartate <=> Oxaloacetate. Reaction R00355 (PLICBS_000849, PLICBS_009225), as in step 2 of module M00170.
4) Oxaloacetate <=> Phosphoenolpyruvate. ATP + Oxaloacetate <=> ADP + Phosphoenolpyruvate + CO2 (R00341, EC 4.1.1.49). Catalysed by phosphoenolpyruvate carboxykinase (ATP): PLICBS_006004 (28884791).

## Further reactions
  Acetyl-CoA <=> Malonyl-CoA. ATP + Acetyl-CoA + HCO3- <=> ADP + Orthophosphate + Malonyl-CoA (R00742, EC 6.4.1.2). Catalysed by acetyl-CoA carboxylase / biotin carboxylase 1: PLICBS_001741 (28882214).
  3-Hydroxypropionyl-CoA <=> Propenoyl-CoA. 3-Hydroxypropionyl-CoA <=> Propenoyl-CoA + H2O (R03045, EC 4.2.1.17). Catalysed by enoyl-CoA hydratase: PLICBS_000434 (28883619), PLICBS_002967 (28887732).
  Succinate <=> Fumarate. Quinone + Succinate <=> Hydroquinone + Fumarate (R02164, EC 1.3.5.1). Catalysed by succinate dehydrogenase (ubiquinone) flavoprotein subunit: PLICBS_002700 (28887450); succinate dehydrogenase (ubiquinone) iron-sulfur subunit: PLICBS_000524 (28883513); succinate dehydrogenase (ubiquinone) cytochrome b560 subunit: PLICBS_009083 (90643405); succinate dehydrogenase (ubiquinone) membrane anchor subunit: PLICBS_004353 (28891966).
  Fumarate <=> (S)-Malate. (S)-Malate <=> Fumarate + H2O (R01082, EC 4.2.1.2). Catalysed by fumarate hydratase, class II: PLICBS_001492 (90642634).
  Crotonoyl-CoA <=> (S)-3-Hydroxybutanoyl-CoA. (S)-3-Hydroxybutanoyl-CoA <=> Crotonoyl-CoA + H2O (R03026, EC 4.2.1.17). Catalysed by enoyl-CoA hydratase: PLICBS_000434, PLICBS_002967.
  (S)-3-Hydroxybutanoyl-CoA <=> Acetoacetyl-CoA. (S)-3-Hydroxybutanoyl-CoA + NAD+ <=> Acetoacetyl-CoA + NADH + H+ (R01975, EC 1.1.1.35). Catalysed by 3-hydroxyacyl-CoA dehydrogenase: PLICBS_003887 (28892963), PLICBS_000073 (90642492).
  Acetoacetyl-CoA <=> Acetyl-CoA. 2 Acetyl-CoA <=> CoA + Acetoacetyl-CoA (R00238, EC 2.3.1.9). Catalysed by acetyl-CoA C-acetyltransferase: PLICBS_000864 (28883138), PLICBS_010077 (28892169).
  Pyruvate <=> Oxaloacetate. ATP + Pyruvate + HCO3- <=> ADP + Orthophosphate + Oxaloacetate (R00344, EC 6.4.1.1). Catalysed by pyruvate carboxylase: PLICBS_002644 (28887389).
  Oxaloacetate <=> (S)-Malate. (S)-Malate + NAD+ <=> Oxaloacetate + NADH + H+ (R00342, EC 1.1.1.37). Catalysed by malate dehydrogenase: PLICBS_002284 (28886973), PLICBS_010484 (28891438).
  2-Oxoglutarate <=> Isocitrate. Isocitrate + NADP+ <=> 2-Oxoglutarate + CO2 + NADPH + H+ (R00267, EC 1.1.1.42). Catalysed by isocitrate dehydrogenase: PLICBS_001907 (28886562).
  Isocitrate <=> cis-Aconitate. Isocitrate <=> cis-Aconitate + H2O (R01900, EC 4.2.1.3). Catalysed by aconitate hydratase: PLICBS_005711 (28884455).
  cis-Aconitate <=> Citrate. Citrate <=> cis-Aconitate + H2O (R01325, EC 4.2.1.3). Catalysed by aconitate hydratase: PLICBS_005711.
  Citrate <=> Acetyl-CoA. ATP + Citrate + CoA <=> ADP + Orthophosphate + Acetyl-CoA + Oxaloacetate (R00352, EC 2.3.3.8). Catalysed by ATP citrate (pro-S)-lyase: PLICBS_008577 (28888939), PLICBS_008576 (28888940).
  2-Oxoglutarate + Acetyl-CoA <=> (R)-2-Hydroxybutane-1,2,4-tricarboxylate. Acetyl-CoA + H2O + 2-Oxoglutarate <=> (R)-2-Hydroxybutane-1,2,4-tricarboxylate + CoA (R00271, EC 2.3.3.14). Catalysed by homocitrate synthase: PLICBS_007544 (28886033), PLICBS_008533 (28888981).
  (R)-2-Hydroxybutane-1,2,4-tricarboxylate <=> (Z)-But-1-ene-1,2,4-tricarboxylate. (R)-2-Hydroxybutane-1,2,4-tricarboxylate <=> (Z)-But-1-ene-1,2,4-tricarboxylate + H2O (R03444, EC 4.2.1.-). Catalysed by homoaconitase: PLICBS_004865 (28890803).
  (Z)-But-1-ene-1,2,4-tricarboxylate <=> Homoisocitrate. Homoisocitrate <=> (Z)-But-1-ene-1,2,4-tricarboxylate + H2O (R04371, EC 4.2.1.36). Catalysed by homoaconitate hydratase: PLICBS_009087 (28892921).
  Homoisocitrate <=> 2-Oxoadipate. Homoisocitrate + NAD+ <=> 2-Oxoadipate + CO2 + NADH + H+ (R01934, EC 1.1.1.87). Catalysed by homoisocitrate dehydrogenase: PLICBS_004644 (28891040).
  Oxaloacetate + Acetyl-CoA <=> Citrate. Citrate + CoA <=> Acetyl-CoA + H2O + Oxaloacetate (R00351, EC 2.3.3.1, 2.3.3.5). Catalysed by citrate synthase: PLICBS_008219 (28889336); 2-methylcitrate synthase: PLICBS_003539 (28888334).
  Isocitrate <=> Oxalosuccinate. Isocitrate + NADP+ <=> Oxalosuccinate + NADPH + H+ (R01899, EC 1.1.1.42). Catalysed by isocitrate dehydrogenase: PLICBS_001907.
  Oxalosuccinate <=> 2-Oxoglutarate. Oxalosuccinate <=> 2-Oxoglutarate + CO2 (R00268, EC 1.1.1.42). Catalysed by isocitrate dehydrogenase: PLICBS_001907.
  2-Oxoglutarate <=> L-Glutamate. L-Glutamate + NADP+ + H2O <=> 2-Oxoglutarate + Ammonia + NADPH + H+ (R00248, EC 1.4.1.4). Catalysed by glutamate dehydrogenase (NADP+): PLICBS_009340 (28890003).
  5-Oxopentanoate <=> Glutarate. 5-Oxopentanoate + NAD+ + H2O <=> Glutarate + NADH + H+ (R02401, EC 1.2.1.20). Catalysed by succinate-semialdehyde dehydrogenase / glutarate-semialdehyde dehydrogenase: PLICBS_004451 (28891252).
  Glutaryl-CoA <=> Crotonoyl-CoA. Glutaryl-CoA + Electron-transferring flavoprotein <=> Crotonoyl-CoA + Reduced electron-transferring flavoprotein + CO2 (R02488, EC 1.3.8.6). Catalysed by glutaryl-CoA dehydrogenase: PLICBS_005382 (28884109).
  Glycine <=> L-Serine. 5,10-Methylenetetrahydrofolate + Glycine + H2O <=> Tetrahydrofolate + L-Serine (R00945, EC 2.1.2.1). Catalysed by glycine hydroxymethyltransferase: PLICBS_005377 (28884104), PLICBS_010263 (28891692).
  L-Serine <=> Hydroxypyruvate. L-Serine + Glyoxylate <=> Hydroxypyruvate + Glycine (R00588, EC 2.6.1.45). Catalysed by alanine-glyoxylate transaminase / serine-glyoxylate transaminase / serine-pyruvate transaminase: PLICBS_008589 (90643347).
  Hydroxypyruvate <=> D-Glycerate. D-Glycerate + NAD+ <=> Hydroxypyruvate + NADH + H+ (R01388, EC 1.1.1.26). Catalysed by glyoxylate reductase: PLICBS_000513 (28883526), PLICBS_005312 (28884036).
  2-Phospho-D-glycerate <=> Phosphoenolpyruvate. 2-Phospho-D-glycerate <=> Phosphoenolpyruvate + H2O (R00658, EC 4.2.1.11). Catalysed by enolase 1/2/3: PLICBS_006932 (28885367).
  5-Carboxy-2-pentenoyl-CoA <=> (3S)-3-Hydroxyadipyl-CoA. 5-Carboxy-2-pentenoyl-CoA + H2O <=> (3S)-3-Hydroxyadipyl-CoA (R06942, EC 4.2.1.17). Catalysed by enoyl-CoA hydratase: PLICBS_000434, PLICBS_002967.
  (3S)-3-Hydroxyadipyl-CoA <=> 3-Oxoadipyl-CoA. (3S)-3-Hydroxyadipyl-CoA + NAD+ <=> 3-Oxoadipyl-CoA + NADH + H+ (R06941, EC 1.1.1.157, 1.1.1.35). Catalysed by 3-hydroxyacyl-CoA dehydrogenase: PLICBS_003887, PLICBS_000073; 3-hydroxybutyryl-CoA dehydrogenase: PLICBS_009425 (28890087).
  Pyruvate <=> L-Alanine. L-Alanine + 2-Oxoglutarate <=> Pyruvate + L-Glutamate (R00258, EC 2.6.1.2). Catalysed by alanine transaminase: PLICBS_006053 (28884850).
  Acetate <=> Acetyl phosphate. ATP + Acetate <=> ADP + Acetyl phosphate (R00315, EC 2.7.2.1). Catalysed by acetate kinase: PLICBS_006985 (28885425).
  Acetate <=> Acetyl-CoA. ATP + Acetate + CoA <=> AMP + Diphosphate + Acetyl-CoA (R00235, EC 6.2.1.1). Catalysed by acetyl-CoA synthetase: PLICBS_008408 (28889124).
  Formate + Tetrahydrofolate <=> 10-Formyltetrahydrofolate. Tetrahydrofolate + Formate + ATP <=> ADP + Orthophosphate + 10-Formyltetrahydrofolate (R00943, EC 6.3.4.3). Catalysed by methylenetetrahydrofolate dehydrogenase (NADP+) / methenyltetrahydrofolate cyclohydrolase / formyltetrahydrofolate synthetase: PLICBS_010335 (28891610).
  10-Formyltetrahydrofolate <=> 5,10-Methenyltetrahydrofolate. 5,10-Methenyltetrahydrofolate + H2O <=> 10-Formyltetrahydrofolate + H+ (R01655, EC 3.5.4.9). Catalysed by methylenetetrahydrofolate dehydrogenase (NADP+) / methenyltetrahydrofolate cyclohydrolase / formyltetrahydrofolate synthetase: PLICBS_010335.
  5,10-Methenyltetrahydrofolate <=> 5,10-Methylenetetrahydrofolate. 5,10-Methylenetetrahydrofolate + NADP+ <=> 5,10-Methenyltetrahydrofolate + NADPH (R01220, EC 1.5.1.5). Catalysed by methylenetetrahydrofolate dehydrogenase (NADP+) / methenyltetrahydrofolate cyclohydrolase / formyltetrahydrofolate synthetase: PLICBS_010335.
  (2R)-3-Sulfolactate <=> 3-Sulfopyruvate. (2R)-3-Sulfolactate + NAD+ <=> 3-Sulfopyruvate + NADH + H+ (R07136, EC 1.1.1.37). Catalysed by malate dehydrogenase: PLICBS_002284, PLICBS_010484.
  D-Galactonate <=> 2-Dehydro-3-deoxy-D-galactonate. D-Galactonate <=> 2-Dehydro-3-deoxy-D-galactonate + H2O (R03033, EC 4.2.1.6). Catalysed by galactonate dehydratase: PLICBS_009027 (28892864).
  L-Aspartate <=> 4-Phospho-L-aspartate. ATP + L-Aspartate <=> ADP + 4-Phospho-L-aspartate (R00480, EC 2.7.2.4). Catalysed by aspartate kinase: PLICBS_008708 (28889879).
  4-Phospho-L-aspartate <=> L-Aspartate 4-semialdehyde. L-Aspartate 4-semialdehyde + Orthophosphate + NADP+ <=> 4-Phospho-L-aspartate + NADPH + H+ (R02291, EC 1.2.1.11). Catalysed by aspartate-semialdehyde dehydrogenase: PLICBS_001510 (28882462).
  3-Oxopropanoate <=> Acetyl-CoA. 3-Oxopropanoate + CoA + NAD+ <=> Acetyl-CoA + CO2 + NADH + H+ (R00705, EC 1.2.1.18, 1.2.1.27). Catalysed by malonate-semialdehyde dehydrogenase (acetylating) / methylmalonate-semialdehyde dehydrogenase: PLICBS_002471 (28887199).
  3-Oxopropanoate <=> Acetyl-CoA. 3-Oxopropanoate + CoA + NADP+ <=> Acetyl-CoA + CO2 + NADPH + H+ (R00706, EC 1.2.1.18). Catalysed by malonate-semialdehyde dehydrogenase (acetylating) / methylmalonate-semialdehyde dehydrogenase: PLICBS_002471.
  D-Fructose 6-phosphate <=> D-Fructose 1,6-bisphosphate. ATP + D-Fructose 6-phosphate <=> ADP + D-Fructose 1,6-bisphosphate (R00756, EC 2.7.1.11). Catalysed by 6-phosphofructokinase 1: PLICBS_003340 (28888128), PLICBS_004124 (28893846).
  (S)-Malate <=> Pyruvate + CO2. (S)-Malate + NADP+ <=> Pyruvate + CO2 + NADPH + H+ (R00216, EC 1.1.1.40). Catalysed by malate dehydrogenase (oxaloacetate-decarboxylating)(NADP+): PLICBS_009357 (28890019).
  Catechol <=> cis,cis-Muconate. Catechol + Oxygen <=> cis,cis-Muconate (R00817, EC 1.13.11.1). Catalysed by catechol 1,2-dioxygenase: PLICBS_005424 (28884151), PLICBS_007596 (28886094).
  2-Methylcitrate <=> (Z)-But-2-ene-1,2,3-tricarboxylate. 2-Methylcitrate <=> (Z)-But-2-ene-1,2,3-tricarboxylate + H2O (R04424, EC 4.2.1.79). Catalysed by 2-methylcitrate dehydratase: PLICBS_001433 (28882549).
  Acetaldehyde <=> Acetate. Acetaldehyde + NAD+ + H2O <=> Acetate + NADH + H+ (R00710, EC 1.2.1.3). Catalysed by aldehyde dehydrogenase (NAD+): PLICBS_002222 (28886903), PLICBS_003747 (28888572), PLICBS_008269 (28889278), PLICBS_008803 (28889773), PLICBS_004725 (28890950), PLICBS_000001 (28892485), PLICBS_007481 (90643230).
  Ethylene oxide <=> Ethylene glycol. Ethylene oxide + H2O <=> Ethylene glycol (R05842, EC 3.3.2.10). Catalysed by soluble epoxide hydrolase / lipid-phosphate phosphatase: PLICBS_006442 (28892531).
  Glycolate <=> Glyoxylate. Glycolate + NAD+ <=> Glyoxylate + NADH + H+ (R00717, EC 1.1.1.26). Catalysed by glyoxylate reductase: PLICBS_000513, PLICBS_005312.
  3-Hydroxypropanoate <=> 3-Oxopropanoate. 3-Hydroxypropanoate + NAD+ <=> 3-Oxopropanoate + NADH + H+ (R01608, EC 1.1.1.59). Catalysed by 3-hydroxyisobutyrate/3-hydroxypropionate dehydrogenase: PLICBS_003849 (28888681), PLICBS_009939 (28892314), PLICBS_009938 (90643490).
  Succinate <=> Succinyl-CoA. ITP + Succinate + CoA <=> IDP + Orthophosphate + Succinyl-CoA (R00727, EC 6.2.1.4). Catalysed by succinyl-CoA synthetase alpha subunit: PLICBS_005118 (28890522), PLICBS_010592 (28891324); succinyl-CoA synthetase beta subunit: PLICBS_009243 (28888817), PLICBS_005108 (28890533).
  Fumarate + Acetoacetate <=> 4-Fumarylacetoacetate. Acetoacetate + Fumarate <=> 4-Fumarylacetoacetate + H2O (R01364, EC 3.7.1.2). Catalysed by fumarylacetoacetase: PLICBS_010516 (28891405).
  (S)-Malate <=> Glyoxylate. (S)-Malate + CoA <=> Acetyl-CoA + H2O + Glyoxylate (R00472, EC 2.3.3.9). Catalysed by malate synthase: PLICBS_001493 (28882481).
  Pyruvate <=> Phosphoenolpyruvate. ATP + Pyruvate <=> ADP + Phosphoenolpyruvate (R00200, EC 2.7.1.40). Catalysed by pyruvate kinase: PLICBS_008766 (28889816).
  Pyruvate <=> Acetyl-CoA. Pyruvate + CoA + NAD+ <=> Acetyl-CoA + CO2 + NADH + H+ (R00209, EC 1.2.1.104). Catalysed by pyruvate dehydrogenase E1 component subunit alpha: PLICBS_000700 (28883318); pyruvate dehydrogenase E1 component subunit beta: PLICBS_006311 (28885138); dihydrolipoyl dehydrogenase: PLICBS_005677 (28884422); pyruvate dehydrogenase E2 component (dihydrolipoyllysine-residue acetyltransferase): PLICBS_004703 (28890975).
  Pyruvate + Succinate semialdehyde <=> 2,4-Dihydroxyhept-2-enedioate. Succinate semialdehyde + Pyruvate <=> 2,4-Dihydroxyhept-2-enedioate (R01647, EC 4.1.2.52). Catalysed by 4-hydroxy-2-oxoheptanedioate aldolase: PLICBS_007077 (28885523), PLICBS_007398 (28885876).
  Succinate semialdehyde <=> Succinate. Succinate semialdehyde + NAD+ + H2O <=> Succinate + NADH + H+ (R00713, EC 1.2.1.16). Catalysed by succinate-semialdehyde dehydrogenase / glutarate-semialdehyde dehydrogenase: PLICBS_004451.
  Succinate semialdehyde <=> Succinate. Succinate semialdehyde + NADP+ + H2O <=> Succinate + NADPH + H+ (R00714, EC 1.2.1.16, 1.2.1.79). Catalysed by succinate-semialdehyde dehydrogenase / glutarate-semialdehyde dehydrogenase: PLICBS_004451.
  (S)-3-Hydroxybutanoyl-CoA <=> Acetoacetyl-CoA. (S)-3-Hydroxybutanoyl-CoA + NADP+ <=> Acetoacetyl-CoA + NADPH + H+ (R01976, EC 1.1.1.157). Catalysed by 3-hydroxybutyryl-CoA dehydrogenase: PLICBS_009425.
  4-Methylcatechol <=> 3-Methyl-cis,cis-hexadienedioate. 4-Methylcatechol + Oxygen <=> 3-Methyl-cis,cis-hexadienedioate (R05299, EC 1.13.11.1). Catalysed by catechol 1,2-dioxygenase: PLICBS_005424, PLICBS_007596.
  L-Glutamate <=> L-Glutamine. 2 L-Glutamate + NAD+ <=> L-Glutamine + 2-Oxoglutarate + NADH + H+ (R00093, EC 1.4.1.14). Catalysed by glutamate synthase (NADH): PLICBS_008229 (28889325).
  L-Glutamate <=> 2-Oxoglutarate. L-Glutamate + NAD+ + H2O <=> 2-Oxoglutarate + Ammonia + NADH + H+ (R00243, EC 1.4.1.2). Catalysed by glutamate dehydrogenase: PLICBS_005761 (28884513).
  2-Oxoglutarate <=> Succinyl-CoA. 2-Oxoglutarate + CoA + NAD+ <=> Succinyl-CoA + CO2 + NADH + H+ (R08549, EC 1.2.1.105). Catalysed by 2-oxoglutarate dehydrogenase E1 component: PLICBS_002334 (28887033), PLICBS_006683 (28892714); dihydrolipoyl dehydrogenase: PLICBS_005677; 2-oxoglutarate dehydrogenase E2 component (dihydrolipoamide succinyltransferase): PLICBS_005693 (28884438), PLICBS_006684 (28892715).
  L-Glutamate <=> 4-Aminobutanoate. L-Glutamate <=> 4-Aminobutanoate + CO2 (R00261, EC 4.1.1.15). Catalysed by glutamate decarboxylase: PLICBS_000488 (28883555), PLICBS_005340 (28884062), PLICBS_008137 (28889423), PLICBS_006192 (90643085).
  4-Aminobutanoate <=> Succinate semialdehyde. 4-Aminobutanoate + 2-Oxoglutarate <=> Succinate semialdehyde + L-Glutamate (R01648, EC 2.6.1.19). Catalysed by 4-aminobutyrate aminotransferase / (S)-3-amino-2-methylpropionate transaminase: PLICBS_000586 (28883442).
  L-Glutamate <=> L-Glutamyl-tRNA(Glu). tRNA(Glu) + L-Glutamate + ATP <=> L-Glutamyl-tRNA(Glu) + Diphosphate + AMP (R05578, EC 6.1.1.17). Catalysed by glutamyl-tRNA synthetase: PLICBS_005746 (28884492), PLICBS_009767 (28890437).
  5-Aminolevulinate <=> Porphobilinogen. 2 5-Aminolevulinate <=> Porphobilinogen + 2 H2O (R00036, EC 4.2.1.24). Catalysed by porphobilinogen synthase: PLICBS_004904 (28890763).
  Porphobilinogen <=> Hydroxymethylbilane. 4 Porphobilinogen + H2O <=> Hydroxymethylbilane + 4 Ammonia (R00084, EC 2.5.1.61). Catalysed by hydroxymethylbilane synthase: PLICBS_009234 (28888807), PLICBS_008948 (28892797).
  Hydroxymethylbilane <=> Uroporphyrinogen III. Hydroxymethylbilane <=> Uroporphyrinogen III + H2O (R03165, EC 4.2.1.75). Catalysed by uroporphyrinogen-III synthase: PLICBS_005667 (28884408).
  Uroporphyrinogen III <=> Precorrin 2. 2 S-Adenosyl-L-methionine + Uroporphyrinogen III <=> 2 S-Adenosyl-L-homocysteine + Precorrin 2 (R03194, EC 2.1.1.107). Catalysed by uroporphyrin-III C-methyltransferase: PLICBS_003352 (28888143).
  Precorrin 2 <=> Sirohydrochlorin. Precorrin 2 + NAD+ <=> Sirohydrochlorin + NADH + H+ (R03947, EC 1.3.1.76). Catalysed by precorrin-2 dehydrogenase / sirohydrochlorin ferrochelatase: PLICBS_004764 (28890908).
  Isocitrate <=> Glyoxylate. Isocitrate <=> Succinate + Glyoxylate (R00479, EC 4.1.3.1). Catalysed by isocitrate/methylisocitrate lyase: PLICBS_003540 (28888335), PLICBS_010351 (28891590).
  Isocitrate <=> 2-Oxoglutarate. Isocitrate + NAD+ <=> 2-Oxoglutarate + CO2 + NADH + H+ (R00709, EC 1.1.1.41). Catalysed by isocitrate dehydrogenase (NAD+): PLICBS_001036 (28882944), PLICBS_000230 (28883839).
  3-Phospho-D-glycerate <=> 3-Phosphonooxypyruvate. 3-Phospho-D-glycerate + NAD+ <=> 3-Phosphonooxypyruvate + NADH + H+ (R01513, EC 1.1.1.95). Catalysed by D-3-phosphoglycerate dehydrogenase / 2-oxoglutarate reductase: PLICBS_007593 (28886091), PLICBS_008751 (28889831).
  D-Fructose 6-phosphate <=> D-Erythrose 4-phosphate. D-Fructose 6-phosphate + Orthophosphate <=> Acetyl phosphate + D-Erythrose 4-phosphate + H2O (R00761, EC 4.1.2.22). Catalysed by xylulose-5-phosphate/fructose-6-phosphate phosphoketolase: PLICBS_005595 (28884328), PLICBS_001892 (28886546).
  D-Ribose 5-phosphate <=> 5-Phospho-alpha-D-ribose 1-diphosphate. ATP + D-Ribose 5-phosphate <=> AMP + 5-Phospho-alpha-D-ribose 1-diphosphate (R01049, EC 2.7.6.1). Catalysed by ribose-phosphate pyrophosphokinase: PLICBS_007678 (28886189), PLICBS_009297 (28888876), PLICBS_004665 (28891016).
